One subsystem of filtered-Reactions.tbl (DriesClose/Validation-PaRMMoSaHN), a genome-scale metabolic model of an organism or community that the file does not name: 3 reactions and 18 genes.

1. ATP phosphohydrolase (protein-secreting), EC 7.1.2.2, 3.6.3.14
   H2O + ATP → Phosphate + H+ + ADP  (cytosol)
   Genes: (KDHFCO_10065 and KDHFCO_10075) or KDHFCO_01420 or KDHFCO_01425 or KDHFCO_01725 or KDHFCO_01730 or KDHFCO_06260 or KDHFCO_06265 or KDHFCO_06510 or KDHFCO_08035 or KDHFCO_08250 or KDHFCO_08415 or KDHFCO_09605 or KDHFCO_09630 or KDHFCO_09810 or KDHFCO_09815 or KDHFCO_10050 or KDHFCO_10265

2. F(1)-ATPase, EC 7.1.2.2, 3.6.3.14
   Phosphate [cytosol] + ADP [cytosol] + 4 H+ [extracellular space] → H2O [cytosol] + 3 H+ [cytosol] + ATP [cytosol]
   Genes: KDHFCO_10065 and KDHFCO_10075

3. ATP synthase (three protons for one ATP), EC 7.1.2.2, 3.6.3.14
   H2O [cytosol] + 2 H+ [cytosol] + ATP [cytosol] → Phosphate [cytosol] + ADP [cytosol] + 3 H+ [extracellular space]
   Genes: KDHFCO_10065 and KDHFCO_10075

Subsystem: ATP biosynthesis